Pathway: Metabolic pathways - Vreelandella piezotolerans (part 7 of 8)
KEGG pathway hpiz01100
Organism: Vreelandella piezotolerans (Prokaryotes > Bacteria > other Gammaproteobacteria > Vreelandella)
Projected from a reference pathway through KEGG orthologs, so not all of it need apply to this organism.

[Further reactions]
  IMP <=> Hypoxanthine. IMP + Diphosphate <=> Hypoxanthine + 5-Phospho-alpha-D-ribose 1-diphosphate (R01132, EC 2.4.2.8). Catalysed by hypoxanthine phosphoribosyltransferase: GYM47_07860.
  Dimethylallyl diphosphate <=> tRNA containing 6-isopentenyladenosine. Dimethylallyl diphosphate + tRNA adenine <=> Diphosphate + tRNA containing 6-isopentenyladenosine (R01122, EC 2.5.1.75). Catalysed by tRNA dimethylallyltransferase: miaA (GYM47_10920).
  3-Methyl-2-oxobutanoic acid <=> L-Valine. L-Valine + Pyruvate <=> 3-Methyl-2-oxobutanoic acid + L-Alanine (R01215, EC 2.6.1.66). Catalysed by alanine-synthesizing transaminase: GYM47_05420.
  3-Methyl-2-oxobutanoic acid <=> [Dihydrolipoyllysine-residue (2-methylpropanoyl)transferase] S-(2-methylpropanoyl)dihydrolipoyllysine. 3-Methyl-2-oxobutanoic acid + Enzyme N6-(lipoyl)lysine <=> [Dihydrolipoyllysine-residue (2-methylpropanoyl)transferase] S-(2-methylpropanoyl)dihydrolipoyllysine + CO2 (R01701, EC 1.2.4.4). Catalysed by 2-oxoisovalerate dehydrogenase E1 component subunit alpha: GYM47_08235; 2-oxoisovalerate dehydrogenase E1 component subunit beta: GYM47_08240.
  2-Oxobutanoate <=> 2-(alpha-Hydroxypropyl)thiamine diphosphate. 2-Oxobutanoate + Thiamin diphosphate <=> 2-(alpha-Hydroxypropyl)thiamine diphosphate + CO2 (R10996, EC 1.2.4.4). Catalysed by 2-oxoisovalerate dehydrogenase E1 component subunit alpha: GYM47_08235; 2-oxoisovalerate dehydrogenase E1 component subunit beta: GYM47_08240.
  2-(alpha-Hydroxypropyl)thiamine diphosphate <=> Enzyme N6-(S-propyldihydrolipoyl)lysine. 2-(alpha-Hydroxypropyl)thiamine diphosphate + Enzyme N6-(lipoyl)lysine <=> Enzyme N6-(S-propyldihydrolipoyl)lysine + Thiamin diphosphate (R10997, EC 1.2.4.4). Catalysed by 2-oxoisovalerate dehydrogenase E1 component subunit alpha: GYM47_08235; 2-oxoisovalerate dehydrogenase E1 component subunit beta: GYM47_08240.
  (S)-3-Methyl-2-oxopentanoic acid <=> [Dihydrolipoyllysine-residue (2-methylpropanoyl)transferase] S-(2-methylbutanoyl)dihydrolipoyllysine. (S)-3-Methyl-2-oxopentanoic acid + Enzyme N6-(lipoyl)lysine <=> [Dihydrolipoyllysine-residue (2-methylpropanoyl)transferase] S-(2-methylbutanoyl)dihydrolipoyllysine + CO2 (R04225, EC 1.2.4.4). Catalysed by 2-oxoisovalerate dehydrogenase E1 component subunit alpha: GYM47_08235; 2-oxoisovalerate dehydrogenase E1 component subunit beta: GYM47_08240.
  (S)-2-Methylbutanoyl-CoA <=> [Dihydrolipoyllysine-residue (2-methylpropanoyl)transferase] S-(2-methylbutanoyl)dihydrolipoyllysine. (S)-2-Methylbutanoyl-CoA + Enzyme N6-(dihydrolipoyl)lysine <=> CoA + [Dihydrolipoyllysine-residue (2-methylpropanoyl)transferase] S-(2-methylbutanoyl)dihydrolipoyllysine (R03174, EC 2.3.1.168). Catalysed by 2-oxoisovalerate dehydrogenase E2 component (dihydrolipoyl transacylase): GYM47_08245.
  D-Fructose <=> D-Fructose 6-phosphate. ATP + D-Fructose <=> ADP + D-Fructose 6-phosphate (R00760, EC 2.7.1.4). Catalysed by fructokinase: GYM47_06975.
  D-Fructose 1-phosphate <=> Glycerone phosphate. D-Fructose 1-phosphate <=> Glycerone phosphate + D-Glyceraldehyde (R02568, EC 4.1.2.13). Catalysed by fructose-bisphosphate aldolase, class II: GYM47_00275.
  D-Fructose 1-phosphate <=> D-Fructose 1,6-bisphosphate. ATP + D-Fructose 1-phosphate <=> ADP + D-Fructose 1,6-bisphosphate (R13203, EC 2.7.1.56). Catalysed by 1-phosphofructokinase: pfkB (GYM47_06825).
  D-Fructose <=> D-Fructose 1-phosphate. Protein N(pi)-phospho-L-histidine + D-Fructose <=> Protein histidine + D-Fructose 1-phosphate (R03232, EC 2.7.1.202). Catalysed by fructose PTS system EIIBC or EIIC component: GYM47_06820.
  beta-D-Glucose <=> beta-D-Glucose 6-phosphate. ATP + beta-D-Glucose <=> ADP + beta-D-Glucose 6-phosphate (R01600, EC 2.7.1.2). Catalysed by glucokinase: glk.
  CTP <=> CMP. CTP + H2O <=> CMP + Diphosphate (R00515, EC 3.6.1.9, 3.6.1.-). Catalysed by nucleoside triphosphate diphosphatase: mazG; nucleoside triphosphate pyrophosphatase: GYM47_10795.
  CMP <=> Cytosine. CMP + H2O <=> Cytosine + D-Ribose 5-phosphate (R00510, EC 3.2.2.10). Catalysed by pyrimidine/purine-5'-nucleotide nucleosidase: GYM47_09020.
  CMP <=> Cytidine. CMP + H2O <=> Cytidine + Orthophosphate (R00511, EC 3.1.3.5). Catalysed by 5'/3'-nucleotidase: surE.
  Cytidine <=> Uridine. Cytidine + H2O <=> Uridine + Ammonia (R01878, EC 3.5.4.5). Catalysed by cytidine deaminase: cdd (GYM47_04450).
  CDP <=> CMP. ATP + CMP <=> ADP + CDP (R00512, EC 2.7.4.25). Catalysed by CMP/dCMP kinase: cmk (GYM47_09105).
  dCTP <=> dUTP. dCTP + H2O <=> dUTP + Ammonia (R02325, EC 3.5.4.13). Catalysed by dCTP deaminase: GYM47_07705.
  dUDP <=> dUMP. ATP + dUMP <=> ADP + dUDP (R02098, EC 2.7.4.9). Catalysed by dTMP kinase: GYM47_10360.
  (S)-5-Amino-3-oxohexanoic acid <=> L-3-Aminobutyryl-CoA. (S)-5-Amino-3-oxohexanoic acid + Acetyl-CoA <=> L-3-Aminobutyryl-CoA + Acetoacetate (R10564, EC 2.3.1.247). Catalysed by 3-keto-5-aminohexanoate cleavage enzyme: GYM47_15570, GYM47_16345.
  Glutaconyl-1-CoA <=> Crotonoyl-CoA. Glutaconyl-1-CoA <=> Crotonoyl-CoA + CO2 (R03028, EC 1.3.8.6, 7.2.4.5). Catalysed by carboxybiotin decarboxylase: GYM47_03710.
  L-Serine <=> D-Serine (R00589, EC 5.1.1.10). Catalysed by amino-acid racemase: GYM47_03435.
  L-Serine <=> Dehydroalanine. L-Serine <=> Dehydroalanine + H2O (R00590, EC 4.3.1.17). Catalysed by L-serine dehydratase: GYM47_05760, GYM47_13240.
  L-Serine <=> 5,10-Methylenetetrahydromethanopterin. L-Serine + 5,6,7,8-Tetrahydromethanopterin <=> 5,10-Methylenetetrahydromethanopterin + Glycine + H2O (R09099, EC 2.1.2.1). Catalysed by glycine hydroxymethyltransferase: GYM47_05730, GYM47_11755.
  N-Acetyl-D-glucosamine <=> N-Acetyl-alpha-D-glucosamine 1-phosphate. N-Acetyl-D-glucosamine + ATP <=> N-Acetyl-alpha-D-glucosamine 1-phosphate + ADP (R08968, EC 2.7.1.162, 2.7.1.-). Catalysed by N-acetylmuramate 1-kinase: GYM47_13330.
  Chitobiose <=> N-Acetyl-D-glucosamine. Chitobiose + H2O <=> 2 N-Acetyl-D-glucosamine (R00022, EC 3.2.1.52). Catalysed by beta-N-acetylhexosaminidase: nagZ (GYM47_07855).
  Uroporphyrinogen I <=> Coproporphyrinogen I. Uroporphyrinogen I <=> Coproporphyrinogen I + 4 CO2 (R04972, EC 4.1.1.37). Catalysed by uroporphyrinogen decarboxylase: hemE.
  Heme <=> Heme O. Heme + H2O + trans,trans-Farnesyl diphosphate <=> Heme O + Diphosphate (R07411, EC 2.5.1.141). Catalysed by heme o synthase: cyoE (GYM47_04510).
  Heme O <=> Heme A. Heme O + H2O + 2 Acceptor <=> Heme A + 2 Reduced acceptor (R07412, EC 1.17.99.9). Catalysed by heme a synthase: GYM47_08100.
  Hydroxyproline <=> L-1-Pyrroline-3-hydroxy-5-carboxylate. Hydroxyproline + NAD+ <=> L-1-Pyrroline-3-hydroxy-5-carboxylate + NADH + H+ (R03291, EC 1.5.1.2). Catalysed by pyrroline-5-carboxylate reductase: GYM47_01875.
  Hydroxyproline <=> L-1-Pyrroline-3-hydroxy-5-carboxylate. Hydroxyproline + NADP+ <=> L-1-Pyrroline-3-hydroxy-5-carboxylate + NADPH + H+ (R03293, EC 1.5.1.2). Catalysed by pyrroline-5-carboxylate reductase: GYM47_01875.
  alpha-D-Ribose 1-phosphate <=> D-Ribose 5-phosphate (R01057, EC 5.4.2.2, 5.4.2.7). Catalysed by phosphoglucomutase: GYM47_11335; phosphopentomutase: GYM47_04460; phosphomannomutase / phosphoglucomutase: GYM47_02585.
  UMP <=> UTP. UTP + H2O <=> UMP + Diphosphate (R00662, EC 3.6.1.9, 3.6.1.-). Catalysed by nucleoside triphosphate diphosphatase: mazG; nucleoside triphosphate pyrophosphatase: GYM47_10795.
  UMP <=> Uridine. UMP + H2O <=> Uridine + Orthophosphate (R00963, EC 3.1.3.5). Catalysed by 5'/3'-nucleotidase: surE.
  UMP <=> Uracil. UMP + Diphosphate <=> Uracil + 5-Phospho-alpha-D-ribose 1-diphosphate (R00966, EC 2.4.2.9). Catalysed by uracil phosphoribosyltransferase: upp (GYM47_07800).
  UMP <=> Uracil. UMP + H2O <=> Uracil + D-Ribose 5-phosphate (R12955, EC 3.2.2.10). Catalysed by pyrimidine/purine-5'-nucleotide nucleosidase: GYM47_09020.
  Riboflavin <=> FMN. FMN + H2O <=> Riboflavin + Orthophosphate (R00548, EC 3.1.3.102). Catalysed by FMN hydrolase / 5-amino-6-(5-phospho-D-ribitylamino)uracil phosphatase: GYM47_17135.
  Thiamin diphosphate <=> Thiamin monophosphate. Thiamin diphosphate + H2O <=> Thiamin monophosphate + Orthophosphate (R00615, EC 3.6.1.-). Catalysed by ribosome biogenesis GTPase / thiamine phosphate phosphatase: rsgA.
  Thiamin diphosphate <=> Thiamin triphosphate. Thiamin diphosphate + ADP <=> Thiamin triphosphate + AMP (R11319, EC 2.7.4.3). Catalysed by adenylate kinase: adk.
  Inositol 1-phosphate <=> myo-Inositol. Inositol 1-phosphate + H2O <=> myo-Inositol + Orthophosphate (R01185, EC 3.1.3.25). Catalysed by myo-inositol-1(or 4)-monophosphatase: GYM47_03230, GYM47_09040.
  Triacylated phosphatidyl-myo-inositol dimannoside <=> Triacylated phosphatidyl-myo-inositol trimannoside. GDP-D-mannose + Triacylated phosphatidyl-myo-inositol dimannoside <=> GDP + Triacylated phosphatidyl-myo-inositol trimannoside (R11994, EC 2.4.1.-). Catalysed by alpha-1,6-mannosyltransferase: GYM47_05150.
  Menaquinone <=> Menaquinol. Menaquinone + H+ + NADH <=> Menaquinol + NAD+ (R02964, EC 1.6.5.2). Catalysed by NAD(P)H dehydrogenase (quinone): wrbA (GYM47_08595), wrbA (GYM47_12180).
  4-Hydroxybenzoate <=> 3,4-Dihydroxybenzoate. 4-Hydroxybenzoate + Oxygen + NADPH + H+ <=> 3,4-Dihydroxybenzoate + NADP+ + H2O (R01298, EC 1.14.13.2). Catalysed by p-hydroxybenzoate 3-monooxygenase: pobA (GYM47_17200).
  2-Polyprenyl-6-methoxyphenol <=> 2-Polyprenyl-6-methoxy-1,4-benzoquinone. 2-Polyprenyl-6-methoxyphenol + Oxygen <=> 2-Polyprenyl-6-methoxy-1,4-benzoquinone + H2O (R08773, EC 1.14.13.-). Catalysed by 2-octaprenyl-6-methoxyphenol hydroxylase: ubiH.
  2-Polyprenyl-6-methoxy-1,4-benzoquinone <=> 2-Polyprenyl-3-methyl-6-methoxy-1,4-benzoquinone. 2-Polyprenyl-6-methoxy-1,4-benzoquinone + S-Adenosyl-L-methionine <=> 2-Polyprenyl-3-methyl-6-methoxy-1,4-benzoquinone + S-Adenosyl-L-homocysteine (R08774). Catalysed by demethylmenaquinone methyltransferase / 2-methoxy-6-polyprenyl-1,4-benzoquinol methylase: ubiE.
  2-Polyprenyl-3-methyl-6-methoxy-1,4-benzoquinone <=> 2-Polyprenyl-3-methyl-5-hydroxy-6-methoxy-1,4-benzoquinone. 2-Polyprenyl-3-methyl-6-methoxy-1,4-benzoquinone + Reduced acceptor + Oxygen <=> 2-Polyprenyl-3-methyl-5-hydroxy-6-methoxy-1,4-benzoquinone + Acceptor + H2O (R08775, EC 1.14.13.-). Catalysed by 3-demethoxyubiquinol 3-hydroxylase: GYM47_03445.
  Links Ubiquinol and Ubiquinone. 2 Ubiquinol + Oxygen + 4 H+ <=> 2 Ubiquinone + 2 H2O + 4 H+ (R11325, EC 7.1.1.7). Catalysed by cytochrome bd ubiquinol oxidase subunit I: GYM47_07980; cytochrome bd ubiquinol oxidase subunit II: cydB (GYM47_07985).
  Links Ubiquinol and Ubiquinone. 2 Ubiquinol + Oxygen + 8 H+ <=> 2 Ubiquinone + 2 H2O + 8 H+ (R11335, EC 7.1.1.3). Catalysed by cytochrome o ubiquinol oxidase subunit II: cyoA (GYM47_04490); cytochrome o ubiquinol oxidase subunit I: cyoB (GYM47_04495).
  meso-2,6-Diaminoheptanedioate <=> UDP-N-acetylmuramoyl-L-alanyl-gamma-D-glutamyl-meso-2,6-diaminopimelate. ATP + UDP-N-acetylmuramoyl-L-alanyl-D-glutamate + meso-2,6-Diaminoheptanedioate <=> ADP + Orthophosphate + UDP-N-acetylmuramoyl-L-alanyl-gamma-D-glutamyl-meso-2,6-diaminopimelate (R02788, EC 6.3.2.13). Catalysed by UDP-N-acetylmuramoyl-L-alanyl-D-glutamate--2,6-diaminopimelate ligase: GYM47_10570.
  UDP-N-acetylmuramoyl-L-alanyl-gamma-D-glutamyl-meso-2,6-diaminopimelate <=> UDP-N-acetylmuramoyl-L-alanyl-D-glutamyl-6-carboxy-L-lysyl-D-alanyl-D-alanine. ATP + UDP-N-acetylmuramoyl-L-alanyl-gamma-D-glutamyl-meso-2,6-diaminopimelate + D-Alanyl-D-alanine <=> ADP + Orthophosphate + UDP-N-acetylmuramoyl-L-alanyl-D-glutamyl-6-carboxy-L-lysyl-D-alanyl-D-alanine (R04617, EC 6.3.2.10). Catalysed by UDP-N-acetylmuramoyl-tripeptide--D-alanyl-D-alanine ligase: GYM47_10565.
  UDP-N-acetylmuramoyl-L-alanyl-D-glutamyl-6-carboxy-L-lysyl-D-alanyl-D-alanine <=> Undecaprenyl-diphospho-N-acetylmuramoyl-L-alanyl-D-glutamyl-meso-2,6-diaminopimeloyl-D-alanyl-D-alanine. UDP-N-acetylmuramoyl-L-alanyl-D-glutamyl-6-carboxy-L-lysyl-D-alanyl-D-alanine + di-trans,poly-cis-Undecaprenyl phosphate <=> UMP + Undecaprenyl-diphospho-N-acetylmuramoyl-L-alanyl-D-glutamyl-meso-2,6-diaminopimeloyl-D-alanyl-D-alanine (R05630, EC 2.7.8.13). Catalysed by phospho-N-acetylmuramoyl-pentapeptide-transferase: GYM47_10560.
  Undecaprenyl-diphospho-N-acetylmuramoyl-L-alanyl-D-glutamyl-meso-2,6-diaminopimeloyl-D-alanyl-D-alanine <=> Undecaprenyl-diphospho-N-acetylmuramoyl-(N-acetylglucosamine)-L-alanyl-D-glutamyl-meso-2,6-diaminopimeloyl-D-alanyl-D-alanine. Undecaprenyl-diphospho-N-acetylmuramoyl-L-alanyl-D-glutamyl-meso-2,6-diaminopimeloyl-D-alanyl-D-alanine + UDP-N-acetyl-alpha-D-glucosamine <=> Undecaprenyl-diphospho-N-acetylmuramoyl-(N-acetylglucosamine)-L-alanyl-D-glutamyl-meso-2,6-diaminopimeloyl-D-alanyl-D-alanine + UDP (R05032, EC 2.4.1.227). Catalysed by UDP-N-acetylglucosamine--N-acetylmuramyl-(pentapeptide) pyrophosphoryl-undecaprenol N-acetylglucosamine transferase: murG (GYM47_10545).
  UDP-glucose <=> D-Glucose 1-phosphate. UDP-glucose + H2O <=> UMP + D-Glucose 1-phosphate (R00287, EC 3.6.1.9). Catalysed by nucleoside triphosphate diphosphatase: mazG.
  Sucrose <=> D-Glucose + D-Fructose. Sucrose + H2O <=> D-Fructose + D-Glucose (R00801, EC 3.2.1.20). Catalysed by alpha-glucosidase: GYM47_06865, GYM47_06895.
  D-Glucuronolactone <=> D-Glucarate. D-Glucuronolactone + NAD+ + 2 H2O <=> D-Glucarate + NADH + H+ (R02957, EC 1.2.1.3). Catalysed by aldehyde dehydrogenase (NAD+): GYM47_15910.
  O-Succinyl-L-homoserine <=> L-Homocysteine. O-Succinyl-L-homoserine + Hydrogen sulfide <=> L-Homocysteine + Succinate (R01288, EC 2.5.1.-). Catalysed by O-succinylhomoserine sulfhydrylase: GYM47_07645.
  Toluate <=> cis-1,2-Dihydroxy-4-methylcyclohexa-3,5-diene-1-carboxylate. Toluate + Oxygen + NADPH + H+ <=> cis-1,2-Dihydroxy-4-methylcyclohexa-3,5-diene-1-carboxylate + NADP+ (R05291, EC 1.14.12.-). Catalysed by benzoate/toluate 1,2-dioxygenase subunit alpha: GYM47_16260, GYM47_16290; benzoate/toluate 1,2-dioxygenase subunit beta: benB; benzoate/toluate 1,2-dioxygenase reductase component: GYM47_16280.
  cis-1,2-Dihydroxy-4-methylcyclohexa-3,5-diene-1-carboxylate <=> 4-Methylcatechol. cis-1,2-Dihydroxy-4-methylcyclohexa-3,5-diene-1-carboxylate + NADP+ <=> 4-Methylcatechol + CO2 + NADPH + H+ (R05293, EC 1.3.1.67). Catalysed by dihydroxycyclohexadiene carboxylate dehydrogenase: GYM47_16275.
  Indole-3-acetaldehyde <=> Indole-3-acetate. Indole-3-acetaldehyde + NAD+ + H2O <=> Indole-3-acetate + NADH + H+ (R02678, EC 1.2.1.3). Catalysed by aldehyde dehydrogenase (NAD+): GYM47_15910.
  3-Hydroxyanthranilate <=> Cinnavalininate. 2 3-Hydroxyanthranilate + 4 Oxygen <=> Cinnavalininate + 2 Superoxide + 2 Hydrogen peroxide + 2 H+ (R02670, EC 1.11.1.21, 1.11.1.6). Catalysed by catalase: GYM47_05045; catalase-peroxidase: katG.
  Nicotinate D-ribonucleotide <=> Nicotinate. Nicotinate D-ribonucleotide + Diphosphate + ADP + Orthophosphate <=> Nicotinate + 5-Phospho-alpha-D-ribose 1-diphosphate + ATP + H2O + H+ (R01724, EC 6.3.4.21). Catalysed by nicotinate phosphoribosyltransferase: pncB (GYM47_12270).
  Nicotinate D-ribonucleotide <=> Deamino-NAD+. Deamino-NAD+ + H2O <=> AMP + Nicotinate D-ribonucleotide (R03004, EC 3.6.1.22, 3.6.1.9). Catalysed by NAD+ diphosphatase: nudC (GYM47_08430); nucleoside triphosphate diphosphatase: mazG.
  Nicotinate D-ribonucleotide <=> Nicotinate D-ribonucleoside. Nicotinate D-ribonucleotide + H2O <=> Nicotinate D-ribonucleoside + Orthophosphate (R03346, EC 3.1.3.5). Catalysed by 5'/3'-nucleotidase: surE.
  Nicotinate D-ribonucleoside <=> Nicotinate. Nicotinate D-ribonucleoside + Orthophosphate <=> Nicotinate + alpha-D-Ribose 1-phosphate + H+ (R02295, EC 2.4.2.1). Catalysed by purine-nucleoside phosphorylase: deoD.
  NAD+ <=> NADP+. ATP + NAD+ <=> ADP + NADP+ (R00104, EC 2.7.1.23). Catalysed by NAD+ kinase: GYM47_06740.
  NAD+ <=> NADP+. NADPH + NAD+ <=> NADP+ + NADH (R00112, EC 1.6.1.1). Catalysed by NAD(P) transhydrogenase: sthA (GYM47_07470).
  NAD+ <=> Nicotinamide. NAD+ + Histone N6-acetyl-L-lysine + H2O <=> Nicotinamide + Histone-L-lysine + O-Acetyl-ADP-ribose + H+ (R10633, EC 2.3.1.286). Catalysed by NAD-dependent protein deacetylase/lipoamidase: GYM47_03025.
  NAD+ <=> Nicotinamide. NAD+ + Protein N6-acetyl-L-lysine + H2O <=> Nicotinamide + Protein lysine + O-Acetyl-ADP-ribose + H+ (R10634, EC 2.3.1.286). Catalysed by NAD-dependent protein deacetylase/lipoamidase: GYM47_03025.
  NAD+ <=> NADP+. NADPH + NAD+ + H+ <=> NADP+ + NADH + H+ (R13176, EC 7.1.1.1). Catalysed by proton-translocating NAD(P)+ transhydrogenase subunit alpha: GYM47_16105; proton-translocating NAD(P)+ transhydrogenase subunit beta: GYM47_16100.
  dGDP <=> dGTP. dGTP + Pyruvate <=> dGDP + Phosphoenolpyruvate (R01858, EC 2.7.1.40). Catalysed by pyruvate kinase: pyk.
  dGDP <=> dGMP. ATP + dGMP <=> ADP + dGDP (R02090, EC 2.7.4.8). Catalysed by guanylate kinase: gmk.
  dCDP <=> dCMP. ATP + dCMP <=> ADP + dCDP (R01665, EC 2.7.4.25). Catalysed by CMP/dCMP kinase: cmk.
  Links Enzyme N6-(lipoyl)lysine + 4-Methyl-2-oxopentanoate and [Dihydrolipoyllysine-residue (2-methylpropanoyl)transferase] S-(3-methylbutanoyl)dihydrolipoyllysine. 4-Methyl-2-oxopentanoate + Enzyme N6-(lipoyl)lysine <=> [Dihydrolipoyllysine-residue (2-methylpropanoyl)transferase] S-(3-methylbutanoyl)dihydrolipoyllysine + CO2 (R01702, EC 1.2.4.4). Catalysed by 2-oxoisovalerate dehydrogenase E1 component subunit alpha: GYM47_08235; 2-oxoisovalerate dehydrogenase E1 component subunit beta: GYM47_08240.
  2-(alpha-D-Mannosyl)-3-phosphoglycerate <=> 2-O-(alpha-D-Mannosyl)-D-glycerate. 2-(alpha-D-Mannosyl)-3-phosphoglycerate + H2O <=> 2-O-(alpha-D-Mannosyl)-D-glycerate + Orthophosphate (R05790, EC 3.1.3.70). Catalysed by mannosyl-3-phosphoglycerate phosphatase: GYM47_11730.
  L-Alanine <=> Pyruvate. L-Alanine + NAD+ + H2O <=> Pyruvate + Ammonia + NADH + H+ (R00396, EC 1.4.1.1). Catalysed by alanine dehydrogenase: ald (GYM47_02630).
  L-Alanine <=> D-Alanine (R00401, EC 5.1.1.1). Catalysed by alanine racemase: alr (GYM47_13355).
  (1R,6S)-1,6-Dihydroxycyclohexa-2,4-diene-1-carboxylate <=> Benzoate. Benzoate + NADPH + H+ + Oxygen <=> (1R,6S)-1,6-Dihydroxycyclohexa-2,4-diene-1-carboxylate + NADP+ (R05622, EC 1.14.12.10). Catalysed by benzoate/toluate 1,2-dioxygenase subunit alpha: GYM47_16260, GYM47_16290; benzoate/toluate 1,2-dioxygenase subunit beta: benB; benzoate/toluate 1,2-dioxygenase reductase component: GYM47_16280.
  Formate <=> CO2. Formate + NAD+ <=> H+ + CO2 + NADH (R00519, EC 1.17.1.9). Catalysed by formate dehydrogenase major subunit: fdhF (GYM47_06110), GYM47_15455, fdhF (GYM47_16400); formate dehydrogenase iron-sulfur subunit: GYM47_15450, GYM47_16395; formate dehydrogenase subunit delta: GYM47_16410; formate dehydrogenase subunit gamma: GYM47_15445, GYM47_16390; formate dehydrogenase beta subunit: GYM47_06105.
  4-Guanidinobutanoate <=> 4-Aminobutanoate. 4-Guanidinobutanoate + H2O <=> 4-Aminobutanoate + Urea (R01990, EC 3.5.3.7). Catalysed by guanidinobutyrase: speB (GYM47_15220).
  L-Arginine <=> D-Arginine (R00567, EC 5.1.1.10). Catalysed by amino-acid racemase: GYM47_03435.
  Indole <=> L-Tryptophan. L-Serine + Indole <=> L-Tryptophan + H2O (R00674, EC 4.2.1.20). Catalysed by tryptophan synthase alpha chain: GYM47_07615, GYM47_12400; tryptophan synthase beta chain: trpB.
  3-Dehydroshikimate <=> Shikimate. Shikimate + NAD+ <=> 3-Dehydroshikimate + NADH + H+ (R06847, EC 1.1.1.24). Catalysed by quinate/shikimate dehydrogenase (NAD+): GYM47_17285.
  Pyridoxal phosphate <=> Pyridoxamine phosphate. Pyridoxamine phosphate + H2O + Oxygen <=> Pyridoxal phosphate + Ammonia + Hydrogen peroxide (R00277, EC 1.4.3.5). Catalysed by pyridoxamine 5'-phosphate oxidase: pdxH.
  D-Glucono-1,5-lactone <=> D-Glucose. D-Glucose + Ubiquinone <=> D-Glucono-1,5-lactone + Ubiquinol (R06620, EC 1.1.5.2). Catalysed by quinoprotein glucose dehydrogenase: GYM47_04060, GYM47_11035.
  D-Gluconic acid <=> 6-Phospho-D-gluconate. ATP + D-Gluconic acid <=> ADP + 6-Phospho-D-gluconate (R01737, EC 2.7.1.12). Catalysed by gluconokinase: GYM47_04865.
  Thiamine <=> 5-(2-Hydroxyethyl)-4-methylthiazole + 4-Amino-5-hydroxymethyl-2-methylpyrimidine. Thiamine + H2O <=> 4-Amino-5-hydroxymethyl-2-methylpyrimidine + 5-(2-Hydroxyethyl)-4-methylthiazole + H+ (R02133, EC 3.5.99.2). Catalysed by thiaminase (transcriptional activator TenA): tenA (GYM47_04575).
  4-Amino-5-aminomethyl-2-methylpyrimidine <=> 4-Amino-5-hydroxymethyl-2-methylpyrimidine. 4-Amino-5-aminomethyl-2-methylpyrimidine + H2O <=> 4-Amino-5-hydroxymethyl-2-methylpyrimidine + Ammonia (R09993, EC 3.5.99.2). Catalysed by thiaminase (transcriptional activator TenA): tenA.
  Thymine <=> Thymidine. Thymidine + Orthophosphate <=> Thymine + 2-Deoxy-D-ribose 1-phosphate (R01570, EC 2.4.2.4). Catalysed by thymidine phosphorylase: deoA (GYM47_04465).
  dTTP <=> dTMP. dTTP + H2O <=> dTMP + Diphosphate (R11323, EC 3.6.1.9, 3.6.1.-). Catalysed by nucleoside triphosphate diphosphatase: mazG; nucleoside triphosphate pyrophosphatase: GYM47_10795.
  dTMP <=> Thymine. dTMP + H2O <=> Thymine + 2-Deoxy-D-ribose 1-phosphate (R12956, EC 3.2.2.10). Catalysed by pyrimidine/purine-5'-nucleotide nucleosidase: GYM47_09020.
  Thymidine <=> dTMP. dTMP + H2O <=> Thymidine + Orthophosphate (R01569, EC 3.1.3.5). Catalysed by 5'/3'-nucleotidase: surE.
  7,8-Diaminononanoate <=> 8-Amino-7-(carboxyamino)nonanoate. 7,8-Diaminononanoate + CO2 <=> 8-Amino-7-(carboxyamino)nonanoate (R12933, EC 6.3.3.3). Catalysed by dethiobiotin synthetase: bioD.
  3-Hydroxypimeloyl-CoA <=> 3-Oxopimeloyl-CoA. 3-Hydroxypimeloyl-CoA + NAD+ <=> 3-Oxopimeloyl-CoA + NADH + H+ (R05305, EC 1.1.1.35). Catalysed by 3-hydroxyacyl-CoA dehydrogenase / enoyl-CoA hydratase / 3-hydroxybutyryl-CoA epimerase / enoyl-CoA isomerase: fadB; 3-hydroxyacyl-CoA dehydrogenase: GYM47_08340.
  3-Oxopimeloyl-CoA <=> Glutaryl-CoA. 3-Oxopimeloyl-CoA + CoA <=> Glutaryl-CoA + Acetyl-CoA (R05586, EC 2.3.1.16). Catalysed by acetyl-CoA acyltransferase: fadA.
  Biotin <=> Biotinyl-5'-AMP. ATP + Biotin <=> Diphosphate + Biotinyl-5'-AMP (R01074, EC 6.3.4.15). Catalysed by BirA family transcriptional regulator, biotin operon repressor / biotin---[acetyl-CoA-carboxylase] ligase: GYM47_00845.
  Biotinyl-5'-AMP <=> Holo-[carboxylase]. Biotinyl-5'-AMP + Apo-[carboxylase] <=> AMP + Holo-[carboxylase] (R05145, EC 6.3.4.15). Catalysed by BirA family transcriptional regulator, biotin operon repressor / biotin---[acetyl-CoA-carboxylase] ligase: GYM47_00845.
  Naphthalene-1,2-diol <=> 1-Hydroxy-2-naphthoate. 1-Hydroxy-2-naphthoate + NADH + H+ + Oxygen <=> Naphthalene-1,2-diol + CO2 + NAD+ + H2O (R05632, EC 1.14.13.1). Catalysed by salicylate hydroxylase: salA (GYM47_16310).
  Salicylate <=> Catechol. Salicylate + Oxygen + NADH + H+ <=> Catechol + CO2 + NAD+ + H2O (R00818, EC 1.14.13.1). Catalysed by salicylate hydroxylase: salA.
  (S)-Allantoin <=> (R)(-)-Allantoin (R03925, EC 5.1.99.3). Catalysed by allantoin racemase: GYM47_13855.
  (S)-Ureidoglycine <=> (S)-Ureidoglycolate. (S)-Ureidoglycine + H2O <=> (S)-Ureidoglycolate + Ammonia (R05554, EC 3.5.3.26). Catalysed by (S)-ureidoglycine aminohydrolase: GYM47_13820.
  (S)-Ureidoglycolate <=> Urea. (S)-Ureidoglycolate <=> Glyoxylate + Urea (R00776, EC 4.3.2.3). Catalysed by ureidoglycolate lyase: GYM47_13815.
  Urea <=> Urea-1-carboxylate. ATP + Urea + HCO3- <=> ADP + Orthophosphate + Urea-1-carboxylate (R00774, EC 6.3.4.6). Catalysed by urea/guanidine carboxylase: uca (GYM47_11010).
  Urea-1-carboxylate <=> CO2. Urea-1-carboxylate + H2O <=> 2 CO2 + 2 Ammonia (R00005, EC 3.5.1.54). Catalysed by allophanate hydrolase: atzF (GYM47_11025).
  Urea <=> HCO3-. Urea + 2 H2O <=> HCO3- + 2 Ammonia (R13420, EC 3.5.1.5). Catalysed by urease subunit alpha: ureC (GYM47_16480); urease subunit beta: GYM47_16485; urease subunit gamma: ureA (GYM47_16490).
  HCO3- <=> CO2. HCO3- + H+ <=> CO2 + H2O (R10092, EC 4.2.1.1). Catalysed by carbonic anhydrase: can (GYM47_08705).
  Maltose <=> D-Glucose. Maltose + H2O <=> 2 D-Glucose (R00028, EC 3.2.1.20). Catalysed by alpha-glucosidase: GYM47_06865, GYM47_06895.
  4a-Hydroxytetrahydrobiopterin <=> Dihydrobiopterin. 4a-Hydroxytetrahydrobiopterin <=> Dihydrobiopterin + H2O (R04734, EC 4.2.1.96). Catalysed by 4a-hydroxytetrahydrobiopterin dehydratase: GYM47_07680.
  Tetrahydrobiopterin <=> 7,8-Dihydrobiopterin. Tetrahydrobiopterin + NADP+ <=> 7,8-Dihydrobiopterin + NADPH + H+ (R11765, EC 1.5.1.3). Catalysed by dihydrofolate reductase: GYM47_11515.
  O-Acetyl-L-serine <=> S-Sulfo-L-cysteine. O-Acetyl-L-serine + Thiosulfate <=> S-Sulfo-L-cysteine + Acetate (R03132, EC 2.5.1.144). Catalysed by S-sulfo-L-cysteine synthase (O-acetyl-L-serine-dependent): cysM (GYM47_10145).
  Ectoine <=> 5-Hydroxyectoine. Ectoine + 2-Oxoglutarate + Oxygen <=> 5-Hydroxyectoine + Succinate + CO2 (R08050, EC 1.14.11.55). Catalysed by ectoine hydroxylase: thpD (GYM47_14595).
  Reduced FMN <=> Prenylated FMNH2. Dimethylallyl phosphate + Reduced FMN <=> Prenylated FMNH2 + Orthophosphate (R11225, EC 2.5.1.129). Catalysed by flavin prenyltransferase: GYM47_07300.
  Formaldehyde <=> Formate. Formaldehyde + NAD+ + H2O <=> Formate + NADH + H+ (R00604, EC 1.2.1.46). Catalysed by glutathione-independent formaldehyde dehydrogenase: fdhA (GYM47_05715).
  S-(Hydroxymethyl)glutathione <=> S-Formylglutathione. S-(Hydroxymethyl)glutathione + NAD+ <=> S-Formylglutathione + NADH + H+ (R06983, EC 1.1.1.284). Catalysed by S-(hydroxymethyl)glutathione dehydrogenase / alcohol dehydrogenase: GYM47_13230.
  S-Formylglutathione <=> Formate. S-Formylglutathione + H2O <=> Formate + Glutathione (R00527, EC 3.1.2.12). Catalysed by S-formylglutathione hydrolase: fghA (GYM47_13225).
  Molybdoenzyme molybdenum cofactor <=> Guanylyl molybdenum cofactor. Molybdoenzyme molybdenum cofactor + GTP <=> Guanylyl molybdenum cofactor + Diphosphate (R11581, EC 2.7.7.77). Catalysed by molybdenum cofactor guanylyltransferase: mobA (GYM47_15490).
  Molybdoenzyme molybdenum cofactor <=> Cytidylyl molybdenum cofactor. Molybdoenzyme molybdenum cofactor + CTP <=> Cytidylyl molybdenum cofactor + Diphosphate (R11582, EC 2.7.7.76). Catalysed by molybdenum cofactor cytidylyltransferase: GYM47_16985.
  gamma-L-Glutamyl-L-cysteine <=> 5-Oxoproline + L-Cysteine (R02743, EC 4.3.2.9). Catalysed by gamma-glutamylcyclotransferase: GYM47_02210.
  5-Oxoproline <=> L-Glutamate. ATP + 5-Oxoproline + 2 H2O <=> ADP + Orthophosphate + L-Glutamate (R00251, EC 3.5.2.9). Catalysed by 5-oxoprolinase (ATP-hydrolysing) subunit A: GYM47_16045; 5-oxoprolinase (ATP-hydrolysing) subunit B: pxpB (GYM47_16050); 5-oxoprolinase (ATP-hydrolysing) subunit C: GYM47_16055.
  Propanoate <=> Propanoyl-CoA. ATP + Propanoate + CoA <=> ADP + Orthophosphate + Propanoyl-CoA (R00920, EC 6.2.1.13). Catalysed by acetate---CoA ligase (ADP-forming): GYM47_09825.
  Propanoate <=> Propanoyl-CoA. ATP + Propanoate + CoA <=> AMP + Diphosphate + Propanoyl-CoA (R00925, EC 6.2.1.1, 6.2.1.17). Catalysed by acetyl-CoA synthetase: GYM47_06475, acs; propionyl-CoA synthetase: GYM47_08450.
  Propanoate <=> Propanoyl phosphate. ATP + Propanoate <=> ADP + Propanoyl phosphate (R01353, EC 2.7.2.1). Catalysed by acetate kinase: GYM47_04520.
  D-Tagatose 6-phosphate <=> D-Tagatose 1,6-bisphosphate. D-Tagatose 6-phosphate + ATP <=> D-Tagatose 1,6-bisphosphate + ADP (R03236, EC 2.7.1.11). Catalysed by ATP-dependent phosphofructokinase / diphosphate-dependent phosphofructokinase: GYM47_09245.
  myo-Inositol 4-phosphate <=> myo-Inositol. myo-Inositol 4-phosphate + H2O <=> myo-Inositol + Orthophosphate (R01186, EC 3.1.3.25). Catalysed by myo-inositol-1(or 4)-monophosphatase: GYM47_03230, GYM47_09040.
  N-Carbamoylputrescine <=> Putrescine. N-Carbamoylputrescine + H2O <=> Putrescine + CO2 + Ammonia (R01152, EC 3.5.1.53). Catalysed by N-carbamoylputrescine amidase: GYM47_10490.
  4-Aminobutyraldehyde <=> 4-Aminobutanoate. 4-Aminobutyraldehyde + NADP+ + H2O <=> 4-Aminobutanoate + NADPH + H+ (R01986, EC 1.2.1.3). Catalysed by aldehyde dehydrogenase (NAD+): GYM47_15910.
  4-Aminobutyraldehyde <=> 4-Aminobutanoate. 4-Aminobutyraldehyde + NAD+ + H2O <=> 4-Aminobutanoate + NADH + H+ (R02549, EC 1.2.1.3). Catalysed by aldehyde dehydrogenase (NAD+): GYM47_15910.
  Putrescine <=> N-Acetylputrescine. Acetyl-CoA + Putrescine <=> CoA + N-Acetylputrescine (R01154, EC 2.3.1.57). Catalysed by diamine N-acetyltransferase: speG (GYM47_04155).
  3,4-Dihydroxymandelaldehyde <=> 3,4-Dihydroxyphenylethyleneglycol. 3,4-Dihydroxyphenylethyleneglycol + NAD+ <=> 3,4-Dihydroxymandelaldehyde + NADH + H+ (R04880, EC 1.1.1.1). Catalysed by alcohol dehydrogenase: GYM47_17555; S-(hydroxymethyl)glutathione dehydrogenase / alcohol dehydrogenase: GYM47_13230.
  Creatinine <=> Creatine. Creatinine + H2O <=> Creatine (R01884, EC 3.5.2.10). Catalysed by creatinine amidohydrolase: GYM47_04710.
  L-Glutamate 5-semialdehyde <=> L-Glutamate. L-Glutamate 5-semialdehyde + NAD+ + H2O <=> L-Glutamate + NADH + H+ (R00245, EC 1.2.1.88). Catalysed by RHH-type transcriptional regulator, proline utilization regulon repressor / proline dehydrogenase / delta 1-pyrroline-5-carboxylate dehydrogenase: putA.
  3'-Phosphoadenylyl sulfate <=> Adenylyl sulfate. 3'-Phosphoadenylyl sulfate + H2O <=> Adenylyl sulfate + Orthophosphate (R00508, EC 3.1.3.7). Catalysed by 3'(2'), 5'-bisphosphate nucleotidase: cysQ (GYM47_11325).
  sn-Glycerol 3-phosphate <=> Glycerone phosphate. sn-Glycerol 3-phosphate + NAD+ <=> Glycerone phosphate + NADH + H+ (R00842, EC 1.1.1.94). Catalysed by glycerol-3-phosphate dehydrogenase (NAD(P)+): GYM47_10835.
  sn-Glycerol 3-phosphate <=> Glycerone phosphate. sn-Glycerol 3-phosphate + NADP+ <=> Glycerone phosphate + NADPH + H+ (R00844, EC 1.1.1.94). Catalysed by glycerol-3-phosphate dehydrogenase (NAD(P)+): GYM47_10835.
  sn-Glycerol 3-phosphate <=> Glycerol. ATP + Glycerol <=> ADP + sn-Glycerol 3-phosphate (R00847, EC 2.7.1.30). Catalysed by glycerol kinase: glpK (GYM47_09805).
